A KEGG organism pathway
Organism: Chromobacterium phragmitis IIBBL 112-1 (Prokaryotes > Bacteria > Betaproteobacteria > Chromobacterium)
The steps and any description are KEGG's general ones. This genome's genes are matched to them by orthology.

Reactions:
  3-Chloro-2-methyldienelactone => 3-Chloro-2-methylmaleylacetate. 3-Chloro-2-methyldienelactone + H2O <=> 3-Chloro-2-methylmaleylacetate (R09220, EC 3.1.1.45). Catalysed by carboxymethylenebutenolidase: DK842_01000.
  2-Chloro-5-methyl-cis-dienelactone => 2-Chloro-5-methylmaleylacetate. 2-Chloro-5-methyl-cis-dienelactone + H2O <=> 2-Chloro-5-methylmaleylacetate (R09222, EC 3.1.1.45). Catalysed by carboxymethylenebutenolidase: DK842_01000.

The pathway described above: Toluene degradation - Chromobacterium phragmitis IIBBL 112-1
KEGG pathway chri00623
Class: Metabolism > Xenobiotics biodegradation and metabolism
